FP (Clem-Jos/pairwise_tool_comp): Threonine and Lysine Metabolism
Organism: an organism or community that the file does not name
10 reactions and 12 genes.

- L-Aspartate + ATP(4-) ⇌ ADP + 4-Phospho-L-aspartate in the cytoplasm. aspartate kinase (EC 2.7.2.4), encoded by COBRAProtein123 [FAEPRAA2165_02142] or COBRAProtein124 [FAEPRAA2165_02310].
- H+ + NADPH + 4-Phospho-L-aspartate → NADP+ + phosphate + L-Aspartate 4-semialdehyde in the cytoplasm. Aspartate-semialdehyde dehydrogenase (EC 1.2.1.11), encoded by COBRAProtein116 [FAEPRAA2165_02314].
- pyruvate + L-Aspartate 4-semialdehyde → 2 H2O + H+ + 2,3-Dihydrodipicolinate in the cytoplasm. dihydrodipicolinate synthase (EC 4.2.1.52), encoded by COBRAProtein210 [FAEPRAA2165_02313].
- H+ + NADPH + 2,3-Dihydrodipicolinate → 2,3,4,5-Tetrahydrodipicolinate + NADP+ in the cytoplasm. dihydrodipicolinate reductase (NADPH) (EC 1.3.1.26), encoded by COBRAProtein209 [FAEPRAA2165_02312].
- H2O + H+ + 2,3,4,5-Tetrahydrodipicolinate + L-Glutamate → LL-2,6-Diaminoheptanedioate + 2-Oxoglutarate in the cytoplasm. L,L-diaminopimelate aminotransferase (irreversible) (EC 2.6.1.83), encoded by COBRAProtein1 [FAEPRAA2165_01392].
- H2O + N6-Acetyl-LL-2,6-diaminoheptanedioate ⇌ LL-2,6-Diaminoheptanedioate + Acetate in the cytoplasm. N-acetyl-L,L-diaminopimelate deacetylase (EC 3.5.1.47), encoded by COBRAProtein197 [FAEPRAA2165_01699].
- LL-2,6-Diaminoheptanedioate ⇌ meso-2,6-Diaminoheptanedioate in the cytoplasm. diaminopimelate epimerase (EC 5.1.1.7), encoded by COBRAProtein199 [FAEPRAA2165_01393].
- H+ + meso-2,6-Diaminoheptanedioate → CO2 + L-Lysine in the cytoplasm. diaminopimelate decarboxylase (EC 4.1.1.20), encoded by COBRAProtein198 [FAEPRAA2165_02177].
- H+ + L-Lysine → CO2 + 1,5-Diaminopentane in the cytoplasm. lysine decarboxylase (EC 4.1.1.18), encoded by COBRAProtein110 [FAEPRAA2165_01521] or COBRAProtein111 [FAEPRAA2165_01732].
- ATP(4-) + L-Homoserine → H+ + ADP + O-Phospho-L-homoserine in the cytoplasm. homoserine kinase (EC 2.7.1.39), encoded by COBRAProtein341 [FAEPRAA2165_02143].